Aminobenzoate degradation in Streptosporangium roseum (strain ATCC 12428 / DSM 43021 / JCM 3005 / NI 9100)
Subsystem of Path2Models BMID000000141886, a genome-scale metabolic model of Streptosporangium roseum (strain ATCC 12428 / DSM 43021 / JCM 3005 / NI 9100). It holds 21 reactions and 36 genes.
The model assigns no subsystems; reactions are grouped by the KEGG pathway of their KEGG reaction, so a group may be only a fragment of its pathway. Arrows are two-way because the pipeline did not curate directions.

- H2O + crotonoyl-CoA(4-) <=> (S)-3-hydroxybutanoyl-CoA(4-) in the intracellular. (S)-3-Hydroxybutanoyl-CoA hydro-lyase (EC 4.2.1.-, 4.2.1.116, 4.2.1.17, 4.2.1.55), encoded by Sros_0998 or Sros_1480 or Sros_2065 or Sros_2337 or Sros_3993 or Sros_8352 or MetaCyc_GI0V_298_MONOMER or MetaCyc_GI0V_1493_MONOMER or MetaCyc_GI0V_2083_MONOMER or MetaCyc_GI0V_2355_MONOMER or MetaCyc_GI0V_2397_MONOMER or MetaCyc_GI0V_4023_MONOMER or MetaCyc_GI0V_6000_MONOMER or MetaCyc_GI0V_6404_MONOMER or MetaCyc_GI0V_6500_MONOMER or MetaCyc_GI0V_8187_MONOMER or MetaCyc_GI0V_8422_MONOMER or MetaCyc_GI0V_8492_MONOMER.
- H(+) + 4-Carboxy-2-hydroxymuconate semialdehyde <=> 3,4-dihydroxybenzoate + dioxygen in the intracellular. Protocatechuate:oxygen 4,5-oxidoreductase (decyclizing) (EC 1.13.11.8), encoded by Sros_4715 or Sros_4716.
- 3 H(+) + 2-hydroxy-4-nitrophenolate + dioxygen <=> nitrite + H2O + benzene-1,2,4-triol in the intracellular. R05265 (EC 1.14.-.-), encoded by Sros_6100.
- H(+) + dioxygen + nitrobenzene <=> nitrite + catechol in the intracellular. nitrobenzene 1,2-dioxygenase (EC 1.14.-.-), encoded by Sros_6100.
- 3 H(+) + NADH(2-) + anthranilate + dioxygen <=> CO(2) + NH4(+) + catechol + NAD(+) in the intracellular. Anthranilate,NADH:oxygen oxidoreductase (1,2-hydroxylating, deaminating, decarboxylating) (EC 1.14.12.1), encoded by Sros_1897 or Sros_5985.
- 3 H(+) + anthranilate + dioxygen + NADPH <=> CO(2) + NH4(+) + catechol + NADP(+) in the intracellular. Anthranilate,NADPH:oxygen oxidoreductase (1,2-hydroxylating, deaminating, decarboxylating) (EC 1.14.12.1), encoded by Sros_1897 or Sros_5985.
- dioxygen + aniline <=> NH4(+) + catechol in the intracellular. aniline dioxygenase (EC 1.14.-.-), encoded by Sros_6100.
- H2O + benzamide <=> NH4(+) + benzoate in the intracellular. Acylamide aminohydrolase (EC 3.5.1.13, 3.5.1.4, 3.5.5.1), encoded by Sros_0781 or Sros_2905 or Sros_7330.
- H2O + Benzoyl phosphate <=> 2 H(+) + benzoate + phosphate in the intracellular. Benzoyl phosphate phosphohydrolase (EC 3.6.1.7), encoded by Sros_7993.
- diphosphate(3-) + AMP + benzoyl-CoA <=> CoA + benzoate + ATP in the intracellular. benzoate:CoA ligase (AMP-forming) (EC 6.2.1.25), encoded by MetaCyc_GI0V_3789_MONOMER or MetaCyc_GI0V_6994_MONOMER.
- H2O + 2-hydroxylaminobenzoate + 2 NADP(+) <=> 2 H(+) + 2 NADPH + 2-nitrobenzoate in the intracellular. R07727 (EC 1.7.1.-), no gene assigned.
- H2O + an oxidized flavoprotein + paraoxon + sulfur <=> a reduced flavoprotein + parathion + dioxygen in the intracellular. Parathion,reduced-flavoprotein:oxygen oxidoreductase (EC 1.14.14.1), encoded by Sros_6421.
- H2O + parathion <=> 2 H(+) + diethylthiophosphate + 4-nitrophenolate in the intracellular. R05421 (EC 3.1.8.1), encoded by MetaCyc_GI0V_2022_MONOMER or MetaCyc_GI0V_2023_MONOMER or MetaCyc_GI0V_2513_MONOMER or MetaCyc_GI0V_2541_MONOMER.
- H2O + diethylthiophosphate <=> H(+) + diethylphosphate + hydrogen sulfide in the intracellular. R05486, no gene assigned.
- H2O + paraoxon <=> 2 H(+) + diethylphosphate + 4-nitrophenolate in the intracellular. R05548 (EC 3.1.8.1), encoded by MetaCyc_GI0V_2022_MONOMER or MetaCyc_GI0V_2023_MONOMER or MetaCyc_GI0V_2513_MONOMER or MetaCyc_GI0V_2541_MONOMER.
- H2O + 4-nitrophenyl phosphate <=> H(+) + 4-nitrophenolate + phosphate in the intracellular. 4-Nitrophenyl phosphate phosphohydrolase (EC 3.1.3.1, 3.1.3.2, 3.1.3.41), encoded by Sros_3226 or Sros_6120.
- boric acid + phenol <=> phenylboronic acid + dioxygen in the intracellular. R07697 (EC 1.14.-.-), encoded by Sros_6100.
- H(+) + 2-oxo-2H-pyran-4,6-dicarboxylate + methanol <=> 3-O-methylgallate + dioxygen in the intracellular. 3-O-Methylgallate:oxygen 4,5-oxidoreductase (decyclizing) (EC 1.13.11.-, 1.13.11.8), encoded by Sros_4715 or Sros_4716.
- H(+) + 4-carboxy-2-hydroxy-6-methoxy-6-oxohexa-2,4-dienoate <=> 3-O-methylgallate + dioxygen in the intracellular. 3-O-methylgallate:oxygen 3,4-oxidoreductase (decyclizing) (EC 1.13.11.-, 1.13.11.8), encoded by Sros_4715 or Sros_4716.
- 2 H(+) + (1E)-4-oxobut-1-ene-1,2,4-tricarboxylate <=> dioxygen + gallate in the intracellular. Gallate:oxygen 4,5-oxidoreductase (decyclizing) (EC 1.13.11.57, 1.13.11.8), encoded by Sros_4715 or Sros_4716.
- 3-hydroxyanthranilate <=> 2-hydroxylaminobenzoate in the intracellular. R07730 (EC 5.4.99.-), no gene assigned.

Genes: Sros_0998, Sros_1480, Sros_2065, Sros_2337, Sros_3993, Sros_8352, MetaCyc_GI0V_298_MONOMER, MetaCyc_GI0V_1493_MONOMER, MetaCyc_GI0V_2083_MONOMER, MetaCyc_GI0V_2355_MONOMER, MetaCyc_GI0V_2397_MONOMER, MetaCyc_GI0V_4023_MONOMER, MetaCyc_GI0V_6000_MONOMER, MetaCyc_GI0V_6404_MONOMER, MetaCyc_GI0V_6500_MONOMER, MetaCyc_GI0V_8187_MONOMER, MetaCyc_GI0V_8422_MONOMER, MetaCyc_GI0V_8492_MONOMER, Sros_4715, Sros_4716, Sros_3226, Sros_6120, Sros_6100, Sros_6421, Sros_1897, Sros_5985, Sros_7993, Sros_0781, Sros_2905, Sros_7330, MetaCyc_GI0V_2022_MONOMER, MetaCyc_GI0V_2023_MONOMER, MetaCyc_GI0V_2513_MONOMER, MetaCyc_GI0V_2541_MONOMER, MetaCyc_GI0V_3789_MONOMER, MetaCyc_GI0V_6994_MONOMER